Arginine and proline metabolism in Anaerobutyricum hallii DSM 3353
Subsystem of . (ModelSEED/MicrobiomeNotebooks), a genome-scale metabolic model of Anaerobutyricum hallii DSM 3353. It holds 17 reactions and 15 genes.
The model file names no subsystems; reactions are grouped by the subsystem or pathway that their identifiers have in BiGG, VMH, KEGG or MetaCyc, so a group may be only a fragment of its pathway.

1. N2-Acetyl-L-ornithine:2-oxoglutarate aminotransferase, EC 2.6.1.11
   2-Oxoglutarate + N-Acetylornithine ⇌ L-Glutamate + 2-Acetamido-5-oxopentanoate  (cytosol)
   Genes: MPKEFC_04140

2. ATP:L-glutamate 5-phosphotransferase, EC 2.7.2.11
   ATP + L-Glutamate → ADP + L-Glutamyl 5-phosphate  (cytosol)
   Genes: MPKEFC_06925

3. L-glutamate-5-semialdehyde:NADP+ 5-oxidoreductase (phosphorylating), EC 1.2.1.41
   NADPH + H+ + L-Glutamyl 5-phosphate → NADP + Phosphate + L-Glutamate5-semialdehyde  (cytosol)
   Genes: MPKEFC_06920

4. L-glutamate 5-semialdehyde dehydratase (spontaneous)
   L-Glutamate5-semialdehyde → H2O + H+ + 1-Pyrroline-5-carboxylate  (cytosol)

5. L-Proline:NADP+ 5-oxidoreductase, EC 1.5.1.2
   NADP + L-Proline ⇌ NADPH + 2 H+ + 1-Pyrroline-5-carboxylate  (cytosol)
   Genes: MPKEFC_09540

6. L-Proline:NAD+ 5-oxidoreductase, EC 1.5.1.2
   NAD + L-Proline ⇌ NADH + 2 H+ + 1-Pyrroline-5-carboxylate  (cytosol)
   Genes: MPKEFC_09540

7. Acetyl-CoA:L-glutamate N-acetyltransferase, EC 2.3.1.1
   Acetyl-CoA + L-Glutamate → CoA + H+ + N-Acetyl-L-glutamate  (cytosol)
   Genes: MPKEFC_04130 or MPKEFC_00960 or MPKEFC_09125 or MPKEFC_09940 or MPKEFC_11820

8. N2-Acetyl-L-ornithine:L-glutamate N-acetyltransferase, EC 2.3.1.35
   L-Glutamate + N-Acetylornithine ⇌ Ornithine + N-Acetyl-L-glutamate  (cytosol)
   Genes: MPKEFC_04130

9. N2-Acetyl-L-ornithine amidohydrolase, EC 3.5.1.14, 3.5.1.16
   H2O + N-Acetylornithine ⇌ Acetate + Ornithine  (cytosol)
   Genes: MPKEFC_05520

10. N-acetyl-L-citrulline amidohydrolase, EC 3.5.1.16
   H2O + N-Acetyl-L-citrulline ⇌ Acetate + Citrulline  (cytosol)
   Genes: MPKEFC_05520

11. Carbamoyl-phosphate:L-ornithine carbamoyltransferase, EC 2.1.3.3
   Ornithine + Carbamoylphosphate → Phosphate + H+ + Citrulline  (cytosol)
   Genes: MPKEFC_09090

12. L-ornithine carboxy-lyase (putrescine-forming), EC 4.1.1.17
   Ornithine + H+ → CO2 + Putrescine  (cytosol)

13. putrescine:2-oxoglutarate aminotransferase, EC 2.6.1.29, 2.6.1.82
   2-Oxoglutarate + Putrescine ⇌ L-Glutamate + 4-Aminobutanal  (cytosol)
   Genes: MPKEFC_12170

14. N-succinyl-L-glutamate amidohydrolase, EC 3.5.1.96
   H2O + N-Succinyl-L-glutamate ⇌ L-Glutamate + Succinate  (cytosol)
   Genes: MPKEFC_05060

15. ATP:N-acetyl-L-glutamate 5-phosphotransferase, EC 2.7.2.8
   ATP + N-Acetyl-L-glutamate ⇌ ADP + n-acetylglutamyl-phosphate  (cytosol)
   Genes: MPKEFC_04135 or MPKEFC_04135

16. N-acetyl-L-glutamate-5-semialdehyde:NADP+ 5-oxidoreductase (phosphrylating), EC 1.2.1.38
   NADPH + H+ + n-acetylglutamyl-phosphate → NADP + Phosphate + 2-Acetamido-5-oxopentanoate  (cytosol)
   Genes: MPKEFC_04125

17. rxn05129
   Phosphocreatine → Phosphate + Creatinine  (cytosol)